Lactobacillus paralimentarius DSM 19674 (Tjmoutinho/Lactobacillus): Thiamine metabolism
Organism: Companilactobacillus paralimentarius
6 reactions and 5 genes.
The model file names no subsystems; reactions are grouped by the subsystem or pathway that their identifiers have in BiGG, VMH, KEGG or MetaCyc, so a group may be only a fragment of its pathway.

1. ATP:thiamine diphosphotransferase, EC 2.7.6.2
   ATP + Thiamin ⇌ AMP + TPP + H+  (cytosol)
   Genes: 1423788_._3_._peg_._1282

2. ATP:thiamin-phosphate phosphotransferase, EC 2.7.4.16
   ATP + H+ + Thiamine phosphate ⇌ ADP + TPP  (cytosol)
   Genes: 1423788_._3_._peg_._2068

3. Thiamin hydrolase, EC 3.5.99.2
   H2O + Thiamin → H+ + Toxopyrimidine + 4-Methyl-5--2-hydroxyethyl-thiazole  (cytosol)
   Genes: 1423788_._3_._peg_._726

4. ATP:4-amino-5-hydroxymethyl-2-methylpyrimidine 5-phosphotransferase, EC 2.7.1.49
   ATP + Toxopyrimidine ⇌ ADP + H+ + 4-Amino-5-phosphomethyl-2-methylpyrimidine  (cytosol)
   Genes: 1423788_._3_._peg_._701

5. ATP:4-amino-2-methyl-5-phosphomethylpyrimidine phosphotransferase, EC 2.7.4.7
   ATP + H+ + 4-Amino-5-phosphomethyl-2-methylpyrimidine ⇌ ADP + 4-Amino-2-methyl-5-diphosphomethylpyrimidine  (cytosol)
   Genes: 1423788_._3_._peg_._701

6. 1-Deoxy-D-xylulose-5-phosphate pyruvate-lyase (carboxylating), EC 2.2.1.7
   Pyruvate + H+ + Glyceraldehyde3-phosphate → CO2 + 1-deoxy-D-xylulose5-phosphate  (cytosol)
   Genes: 1423788_._3_._peg_._727

Genes: 1423788_._3_._peg_._701, 1423788_._3_._peg_._1282, 1423788_._3_._peg_._726, 1423788_._3_._peg_._727, 1423788_._3_._peg_._2068